Butirosin and neomycin biosynthesis in Spirochaeta coccoides (strain ATCC BAA-1237 / DSM 17374 / SPN1)
Subsystem of Path2Models BMID000000141180, a genome-scale metabolic model of Spirochaeta coccoides (strain ATCC BAA-1237 / DSM 17374 / SPN1). It holds 1 reaction and 3 genes.
The model assigns no subsystems; reactions are grouped by the KEGG pathway of their KEGG reaction, so a group may be only a fragment of its pathway. Arrows are two-way because the pipeline did not curate directions.

- H(+) + beta-D-glucose 6-phosphate(2-) + ADP ⇌ ATP + D-glucopyranose in the intracellular. ATP:D-glucose 6-phosphotransferase (EC 2.7.1.1, 2.7.1.2), encoded by Spico_0094 or Spico_1622 or Spico_1061.

Genes: Spico_0094, Spico_1622, Spico_1061